Path2Models BMID000000141557: Nitrotoluene degradation
Organism: Coraliomargarita akajimensis (strain DSM 45221 / IAM 15411 / JCM 23193 / KCTC 12865)
3 reactions and 1 gene.
The model assigns no subsystems; reactions are grouped by the KEGG pathway of their KEGG reaction, so a group may be only a fragment of its pathway. Arrows are two-way because the pipeline did not curate directions.

1. R08042 (MNXR17785_i), EC 1.-.-.-
   H2O + 2-hydroxylamino-4,6-dinitrotoluene + 2 NAD(+) <=> 2 H(+) + 2 NADH(2-) + 2,4,6-trinitrotoluene  (intracellular)
   Genes: Caka_1916

2. R08017 (MNXR17762_i), EC 1.-.-.-
   2 H(+) + 2 NADH(2-) + 2,4,6-trinitrotoluene <=> 4-hydroxylamino-2,6-dinitrotoluene + H2O + 2 NAD(+)  (intracellular)
   Genes: Caka_1916

3. R08014 (MNXR8970_i), EC 1.-.-.-, 1.7.1.-
   2 H(+) + 2,4,6-trinitrotoluene + 2 NADPH <=> 4-hydroxylamino-2,6-dinitrotoluene + H2O + 2 NADP(+)  (intracellular)
   Genes: Caka_1916